Cardiolipin Biosynthesis CL(14:0/15:0/a-15:0/18:2(9Z,11Z)) (PW201185)

Organism: Homo sapiens
Category: Metabolic

Reactions among these elements
1. Dihydroxyacetone phosphate + NADH => Glycerol 3-phosphate + NAD; catalyst: Glycerol-3-phosphate dehydrogenase [NAD(+)], cytoplasmic (GPD1)
2. CDP-DG(14:0/15:0) + Glycerol 3-phosphate => PGP(14:0/15:0) + Cytidine monophosphate; catalyst: CDP-diacylglycerol--glycerol-3-phosphate 3-phosphatidyltransferase, mitochondrial
3. Tetradecanoyl-CoA  + Glycerol 3-phosphate => Coenzyme A + LysoPA(14:0/0:0); catalyst: Glycerol-3-phosphate acyltransferase (GPAM), glycerol-3-phosphate acyltransferase
4. LysoPA(14:0/0:0) + Pentadecanoyl-CoA => Coenzyme A + PA(14:0/15:0); catalyst: 1-Acyl-sn-glycerol-3-phosphate acyltransferase epsilon

Proteins
Glycerol-3-phosphate dehydrogenase [NAD(+)], cytoplasmic (GPD1, P21695); 1-Acyl-sn-glycerol-3-phosphate acyltransferase epsilon (AGPAT5, Q9NUQ2); Phosphatidate cytidylyltransferase 2 (CDS2, O95674); CDP-diacylglycerol--glycerol-3-phosphate 3-phosphatidyltransferase, mitochondrial (PGS1, Q32NB8); Phosphatidylglycerophosphatase and protein-tyrosine phosphatase 1 (PTPMT1, Q8WUK0); Cardiolipin synthase (CRLS1, Q9UJA2); Glycerol-3-phosphate acyltransferase

Genes in the diagram
GPAM

Metabolites
CDP-DG(14:0/15:0); CDP-DG(a-15:0/18:2(9Z,11Z)); Coenzyme A; Cytidine monophosphate; Cytidine triphosphate; Dihydroxyacetone phosphate; Glycerol 3-phosphate; Hydrogen Ion; LysoPA(14:0/0:0); NAD; NADH; PA(14:0/15:0); Pentadecanoyl-CoA; PG(16:0/16:0); PGP(14:0/15:0); Phosphate; Pyrophosphate; Tetradecanoyl-CoA ; Water

Summary
Cardiolipin (CL) is an important component of the inner mitochondrial membrane where it constitutes about 20% of the total lipid composition. It is essential for the optimal function of numerous enzymes that are involved in mitochondrial energy metabolism (Wikipedia). Cardiolipin biosynthesis occurs mainly in the mitochondria, but there also exists an alternative synthesis route for CDP-diacylglycerol that takes place in the endoplasmic reticulum. This second route may supplement this pathway. All membrane-localized enzymes are coloured dark green in the image. First, dihydroxyacetone phosphate (or glycerone phosphate) from glycolysis is used by the cytosolic enzyme glycerol-3-phosphate dehydrogenase [NAD(+)] to synthesize sn-glycerol 3-phosphate. Second, the mitochondrial outer membrane enzyme glycerol-3-phosphate acyltransferase esterifies an acyl-group to the sn-1 position of sn-glycerol 3-phosphate to form 1-acyl-sn-glycerol 3-phosphate (lysophosphatidic acid or LPA). Third, the enzyme 1-acyl-sn-glycerol-3-phosphate acyltransferase converts LPA into phosphatidic acid (PA or 1,2-diacyl-sn-glycerol 3-phosphate) by esterifying an acyl-group to the sn-2 position of the glycerol backbone. PA is then transferred to the inner mitochondrial membrane to continue cardiolipin synthesis. Fourth, magnesium-dependent phosphatidate cytidylyltransferase catalyzes the conversion of PA into CDP-diacylglycerol. Fifth, CDP-diacylglycerol--glycerol-3-phosphate 3-phosphatidyltransferase synthesizes phosphatidylglycerophosphate (PGP). Sixth, phosphatidylglycerophosphatase and protein-tyrosine phosphatase dephosphorylates PGP to form phosphatidylglycerol (PG). Last, cardiolipin synthase catalyzes the synthesis of cardiolipin by transferring a phosphatidyl group from a second CDP-diacylglycerol to PG. It requires a divalent metal cation cofactor.

References
PMID 16678169, PMID 21173190, PMID 22409430, PMID 18238778